One subsystem of CHCC6086 (Chrats-Melkonian/mi_cheese), a genome-scale metabolic model of an organism or community that the file does not name: 114 reactions and 125 genes.
The model file names no subsystems; reactions are grouped by the subsystem or pathway that their identifiers have in BiGG, VMH, KEGG or MetaCyc, so a group may be only a fragment of its pathway.

1. 2  hydroxymethyl phenol transport inout via proton symport
   H+ [extracellular space] + 2 Hydroxymethyl phenol [extracellular space] <=> H+ [cytosol] + 2 Hydroxymethyl phenol [cytosol]

2. 2 Phosphoglycolate transport inout via proton symport
   H+ [extracellular space] + 2-Phosphoglycolate [extracellular space] <=> 2-Phosphoglycolate [cytosol] + H+ [cytosol]

3. L arabinitol transport via passive diffusion
   L Arabinitol [extracellular space] <=> L Arabinitol [cytosol]

4. N-Acetyl-D-glucosamine transport via PEP:Pyr PTS
   Phosphoenolpyruvate [cytosol] + N-Acetyl-D-glucosamine [extracellular space] => N-Acetyl-D-glucosamine 6-phosphate [cytosol] + Pyruvate [cytosol]
   Genes: CHCC6086_ID_2_217 and CHCC6086_ID_2_218

5. L-alanine transport via ABC system
   ATP [cytosol] + H2O [cytosol] + L-Alanine [extracellular space] => ADP [cytosol] + L-Alanine [cytosol] + H+ [cytosol] + Phosphate [cytosol]
   Genes: CHCC6086_ID_15_83 or (CHCC6086_ID_11_349 and CHCC6086_ID_2_264)

6. L-arabinose transport via ABC system, EC 3.6.3.17
   ATP [cytosol] + H2O [cytosol] + L-Arabinose [extracellular space] => ADP [cytosol] + L-Arabinose [cytosol] + H+ [cytosol] + Phosphate [cytosol]
   Genes: CHCC6086_ID_11_303 and CHCC6086_ID_11_304

7. L-arabinose transport via proton symport
   L-Arabinose [extracellular space] + H+ [extracellular space] <=> L-Arabinose [cytosol] + H+ [cytosol]
   Genes: CHCC6086_ID_19_221

8. Arbutin transport via PEPPyr PTS
   Phosphoenolpyruvate [cytosol] + Arbutin [extracellular space] => Arbutin 6-phosphate [cytosol] + Pyruvate [cytosol]
   Genes: CHCC6086_ID_11_80 and CHCC6086_ID_2_217 and CHCC6086_ID_2_218

9. L-aspartate transport via ABC system, EC 3.6.3.21
   ATP [cytosol] + H2O [cytosol] + L-Aspartate [extracellular space] => ADP [cytosol] + L-Aspartate [cytosol] + H+ [cytosol] + Phosphate [cytosol]
   Genes: CHCC6086_ID_1_75

10. Beta Alanine transport in via proton symport
   Beta-Alanine [extracellular space] + H+ [extracellular space] => Beta-Alanine [cytosol] + H+ [cytosol]
   Genes: CHCC6086_ID_8_100

11. Butanediol transport inout via proton symport
   H+ [extracellular space] + R R 2 3 Butanediol [extracellular space] => H+ [cytosol] + R R 2 3 Butanediol [cytosol]

12. Butanesulfonate transport via ABC system
   ATP [cytosol] + H2O [cytosol] + Butanesulfonate [extracellular space] => ADP [cytosol] + H+ [cytosol] + Phosphate [cytosol] + Butanesulfonate [cytosol]

13. Calcium efflux  via ABC system, EC 3.6.3, 3.6.3.8
   ATP [cytosol] + Calcium [cytosol] + H2O [cytosol] => ADP [cytosol] + H+ [cytosol] + Phosphate [cytosol] + Calcium [extracellular space]
   Genes: CHCC6086_ID_6_108

14. Cadmium transport out via ABC system, EC 3.6.3.46
   ATP [cytosol] + Cadmium [cytosol] + H2O [cytosol] => ADP [cytosol] + H+ [cytosol] + Phosphate [cytosol] + Cadmium [extracellular space]
   Genes: CHCC6086_ID_1_82 or CHCC6086_ID_2_240

15. Cadminum transport out via antiport
   Cadmium [cytosol] + H+ [extracellular space] + Potassium [extracellular space] => H+ [cytosol] + Potassium [cytosol] + Cadmium [extracellular space]
   Genes: CHCC6086_ID_19_119

16. Cellobiose transport via PEP:Pyr PTS
   Phosphoenolpyruvate [cytosol] + Cellobiose [extracellular space] => Pyruvate [periplasm] + 6pgg c [cytosol]
   Genes: CHCC6086_ID_2_164

17. Choline transport via ABC system
   ATP [cytosol] + H2O [cytosol] + Choline [extracellular space] => ADP [cytosol] + Choline [cytosol] + H+ [cytosol] + Phosphate [cytosol]
   Genes: CHCC6086_ID_3_54 or (CHCC6086_ID_15_25 and CHCC6086_ID_3_54) or (CHCC6086_ID_23_6 and CHCC6086_ID_23_7)

18. Cobalt transport via ABC system
   ATP [cytosol] + H2O [cytosol] + Co2+ [extracellular space] => ADP [cytosol] + Co2+ [cytosol] + H+ [cytosol] + Phosphate [cytosol]
   Genes: CHCC6086_ID_2_235 or (CHCC6086_ID_15_50 and CHCC6086_ID_15_51) or (CHCC6086_ID_2_17 and CHCC6086_ID_2_18 and CHCC6086_ID_2_19)

19. L-carnitine transport via ABC system
   ATP [cytosol] + H2O [cytosol] + L-Carnitine [extracellular space] => ADP [cytosol] + L-Carnitine [cytosol] + H+ [cytosol] + Phosphate [cytosol]
   Genes: CHCC6086_ID_3_54 or (CHCC6086_ID_15_25 and CHCC6086_ID_3_54) or (CHCC6086_ID_23_6 and CHCC6086_ID_23_7)

20. Cytosine transport in via proton symport
   Cytosine [extracellular space] + H+ [extracellular space] => Cytosine [cytosol] + H+ [cytosol]

21. Copper export via ATPase, EC 3.6.3.4
   ATP [cytosol] + Cu2+ [cytosol] + H2O [cytosol] => ADP [cytosol] + H+ [cytosol] + Phosphate [cytosol] + Cu2+ [extracellular space]
   Genes: CHCC6086_ID_1_176 or CHCC6086_ID_23_2 or CHCC6086_ID_23_22

22. Diacetyl transport out via proton antiport
   H+ [extracellular space] + Diacetyl [cytosol] => H+ [cytosol] + Diacetyl [extracellular space]

23. D-alanine transport via proton symport
   D-Alanine [extracellular space] + H+ [extracellular space] <=> D-Alanine [cytosol] + H+ [cytosol]
   Genes: CHCC6086_ID_15_82

24. Dodecanoate transport via proton symport
   Dodecanoate (n-C12:0) [periplasm] + H+ [periplasm] => Dodecanoate (n-C12:0) [cytosol] + H+ [cytosol]

25. Dextrin transport in via proton symport
   H+ [extracellular space] + Dextrin [extracellular space] => H+ [cytosol] + Dextrin [cytosol]

26. Dipeptide transport via ABC system  cgly
   ATP [cytosol] + H2O [cytosol] + Cys-Gly [extracellular space] => ADP [cytosol] + Cys-Gly [cytosol] + H+ [cytosol] + Phosphate [cytosol]
   Genes: CHCC6086_ID_15_71 and CHCC6086_ID_15_72 and CHCC6086_ID_15_73 and CHCC6086_ID_15_74

27. D-serine transport via proton symport
   H+ [extracellular space] + D-Serine [extracellular space] <=> H+ [cytosol] + D-Serine [cytosol]
   Genes: CHCC6086_ID_15_82

28. Iron (II) transport via ABC system
   ATP [cytosol] + H2O [cytosol] + Fe2+ [extracellular space] => ADP [cytosol] + Fe2+ [cytosol] + H+ [cytosol] + Phosphate [cytosol]
   Genes: CHCC6086_ID_19_205 or CHCC6086_ID_2_151 or (CHCC6086_ID_2_150 and CHCC6086_ID_2_151)

29. Iron (III) transport via ABC system, EC 3.6.3.30
   ATP [cytosol] + H2O [cytosol] + Fe3+ [extracellular space] => ADP [cytosol] + Fe3+ [cytosol] + H+ [cytosol] + Phosphate [cytosol]
   Genes: CHCC6086_ID_15_54 or CHCC6086_ID_19_205 or CHCC6086_ID_25_100 or CHCC6086_ID_32_8

30. Formate transport in via proton symport
   Formate [extracellular space] + H+ [extracellular space] => Formate [cytosol] + H+ [cytosol]
   Genes: CHCC6086_ID_3_51

31. D-fructose transport via PEP:Pyr PTS
   Phosphoenolpyruvate [cytosol] + D-Fructose [extracellular space] => D-Fructose 1-phosphate [cytosol] + Pyruvate [cytosol]
   Genes: CHCC6086_ID_3_60 or (CHCC6086_ID_19_21 and CHCC6086_ID_2_217 and CHCC6086_ID_2_218) or (CHCC6086_ID_2_217 and CHCC6086_ID_2_218 and CHCC6086_ID_3_60)

32. FUMt3
   Fumarate [cytosol] + H+ [extracellular space] => H+ [cytosol] + Fumarate [extracellular space]

33. D-galacturonate transport via proton symport, reversible
   D-Galacturonate [extracellular space] + H+ [extracellular space] <=> D-Galacturonate [cytosol] + H+ [cytosol]

34. D-glucosamine transport via PEP:Pyr PTS
   Phosphoenolpyruvate [cytosol] + D-Glucosamine [extracellular space] => D-Glucosamine 6-phosphate [cytosol] + Pyruvate [cytosol]
   Genes: (CHCC6086_ID_15_150 and CHCC6086_ID_2_217 and CHCC6086_ID_2_218) or (CHCC6086_ID_19_20 and CHCC6086_ID_19_21 and CHCC6086_ID_19_22)

35. Gamma butyrobetaine transport in via ABC system
   ATP [cytosol] + H2O [cytosol] + Gamma-butyrobetaine [extracellular space] => ADP [cytosol] + Gamma-butyrobetaine [cytosol] + H+ [cytosol] + Phosphate [cytosol]
   Genes: CHCC6086_ID_3_54

36. D gluconate transport via proton symport
   H+ [extracellular space] + D Gluconate [extracellular space] => H+ [cytosol] + D Gluconate [cytosol]
   Genes: CHCC6086_ID_4_36 or CHCC6086_ID_4_37

37. D-gluconate transport via proton symport, reversible
   D-Gluconate [extracellular space] + H+ [extracellular space] <=> D-Gluconate [cytosol] + H+ [cytosol]
   Genes: CHCC6086_ID_4_36 or CHCC6086_ID_4_37

38. D-glucose transport via PEP:Pyr PTS
   Phosphoenolpyruvate [cytosol] + D-Glucose [extracellular space] => D-Glucose 6-phosphate [cytosol] + Pyruvate [cytosol]
   Genes: CHCC6086_ID_15_150 or (CHCC6086_ID_2_217 and CHCC6086_ID_2_218) or (CHCC6086_ID_19_20 and CHCC6086_ID_19_21 and CHCC6086_ID_19_22)

39. L-glutamine transport via ABC system, EC 3.6.3.21
   ATP [cytosol] + H2O [cytosol] + L-Glutamine [extracellular space] => ADP [cytosol] + L-Glutamine [cytosol] + H+ [cytosol] + Phosphate [cytosol]
   Genes: CHCC6086_ID_15_24 or CHCC6086_ID_8_73 or (CHCC6086_ID_3_81 and CHCC6086_ID_3_82)

40. L-glutamate transport via ABC system, EC 3.6.3.21
   ATP [cytosol] + H2O [cytosol] + L-Glutamate [extracellular space] => ADP [cytosol] + L-Glutamate [cytosol] + H+ [cytosol] + Phosphate [cytosol]
   Genes: CHCC6086_ID_1_75 or (CHCC6086_ID_8_73 and CHCC6086_ID_8_74)

41. Glycerol 3 phosphate transport in via proton symport
   Glycerol 3-phosphate [extracellular space] + H+ [extracellular space] => Glycerol 3-phosphate [cytosol] + H+ [cytosol]
   Genes: CHCC6086_ID_6_214

42. Glycine transport via ABC system
   ATP [cytosol] + H2O [cytosol] + Glycine [periplasm] => ADP [cytosol] + Glycine [cytosol] + H+ [cytosol] + Phosphate [cytosol]
   Genes: CHCC6086_ID_8_96

43. Glycine betaine transport via ABC system
   ATP [cytosol] + H2O [cytosol] + Glycine betaine [extracellular space] => ADP [cytosol] + Glycine betaine [cytosol] + H+ [cytosol] + Phosphate [cytosol]
   Genes: CHCC6086_ID_3_54 or (CHCC6086_ID_15_25 and CHCC6086_ID_3_54) or (CHCC6086_ID_19_275 and CHCC6086_ID_19_276) or (CHCC6086_ID_23_6 and CHCC6086_ID_23_7)

44. Glycine betaine transport via proton symport, reversible
   Glycine betaine [extracellular space] + H+ [extracellular space] <=> Glycine betaine [cytosol] + H+ [cytosol]

45. Sn-Glycerol 3-phosphate transport via ABC system, EC 3.6.3.20
   ATP [cytosol] + H2O [cytosol] + Glycerol 3-phosphate [extracellular space] => ADP [cytosol] + Glycerol 3-phosphate [cytosol] + H+ [cytosol] + Phosphate [cytosol]
   Genes: CHCC6086_ID_19_232 or CHCC6086_ID_6_41 or (CHCC6086_ID_15_144 and CHCC6086_ID_19_40)

46. Glycerol-3-phosphate : phosphate antiporter
   Phosphate [cytosol] + Glycerol 3-phosphate [extracellular space] => Glycerol 3-phosphate [cytosol] + Phosphate [extracellular space]
   Genes: CHCC6086_ID_6_214

47. Glycerol transport via uniport (facilitated diffusion)
   Glycerol [extracellular space] => Glycerol [cytosol]
   Genes: CHCC6086_ID_11_238

48. Hexadecanoate transport via proton symport
   H+ [periplasm] + Hexadecanoate (n-C16:0) [periplasm] => H+ [cytosol] + Hexadecanoate (n-C16:0) [cytosol]

49. L-histidine transport via ABC system, EC 3.6.3.21
   ATP [cytosol] + H2O [cytosol] + L-Histidine [extracellular space] => ADP [cytosol] + H+ [cytosol] + L-Histidine [cytosol] + Phosphate [cytosol]
   Genes: CHCC6086_ID_2_332

50. L histidine reversible transport via proton symport
   H+ [extracellular space] + L-Histidine [extracellular space] <=> H+ [cytosol] + L-Histidine [cytosol]
   Genes: CHCC6086_ID_8_100

51. Ydroxyphenylacetate transport in via proton symporter
   H+ [extracellular space] + 4-Hydroxyphenylacetate [extracellular space] <=> H+ [cytosol] + 4-Hydroxyphenylacetate [cytosol]

52. Hydroquinone transport inout via proton symport
   H+ [extracellular space] + Hydroquinone [extracellular space] <=> H+ [cytosol] + Hydroquinone [cytosol]

53. Indoleacetaldehyde transport  extracellular
   Indole 3 acetaldehyde [cytosol] <=> Indole 3 acetaldehyde [extracellular space]

54. L-isoleucine transport via ABC system
   ATP [cytosol] + H2O [cytosol] + L-Isoleucine [extracellular space] => ADP [cytosol] + H+ [cytosol] + L-Isoleucine [cytosol] + Phosphate [cytosol]
   Genes: CHCC6086_ID_11_349 and CHCC6086_ID_2_264

55. L isoleucine reversible transport via proton symport
   H+ [extracellular space] + L-Isoleucine [extracellular space] <=> H+ [cytosol] + L-Isoleucine [cytosol]
   Genes: CHCC6086_ID_19_113 or CHCC6086_ID_6_101

56. Potassium ABC transporter, EC 3.6.3.12
   ATP [cytosol] + H2O [cytosol] + Potassium [extracellular space] => ADP [cytosol] + H+ [cytosol] + Potassium [cytosol] + Phosphate [cytosol]
   Genes: CHCC6086_ID_11_140 and CHCC6086_ID_11_141 and CHCC6086_ID_11_142

57. Potassium transport via uniport (facilitated diffusion)
   Potassium [extracellular space] => Potassium [cytosol]
   Genes: CHCC6086_ID_3_165

58. Lactose transport via PEP:Pyr PTS
   Phosphoenolpyruvate [cytosol] + Lactose [extracellular space] => Pyruvate [cytosol] + Lactose-6-phosphate [cytosol]
   Genes: CHCC6086_ID_21_19 and CHCC6086_ID_21_20

59. Lactose transport via ABC system (import)
   ATP [cytosol] + H2O [cytosol] + Lactose [extracellular space] => ADP [cytosol] + H+ [cytosol] + Lactose [cytosol] + Phosphate [cytosol]
   Genes: CHCC6086_ID_11_304 or CHCC6086_ID_6_41

60. L-leucine transport via ABC system
   ATP [cytosol] + H2O [cytosol] + L-Leucine [extracellular space] => ADP [cytosol] + H+ [cytosol] + L-Leucine [cytosol] + Phosphate [cytosol]
   Genes: CHCC6086_ID_11_349 and CHCC6086_ID_2_264

61. L leucine reversible transport via proton symport
   H+ [extracellular space] + L-Leucine [extracellular space] <=> H+ [cytosol] + L-Leucine [cytosol]
   Genes: CHCC6086_ID_19_113 or CHCC6086_ID_6_101

62. Namalate symporter
   L-Malate [extracellular space] + Sodium [extracellular space] => L-Malate [cytosol] + Sodium [cytosol]
   Genes: CHCC6086_ID_27_11

63. Maltose transport via ABC system, EC 3.6.3.19
   ATP [cytosol] + H2O [cytosol] + Maltose [extracellular space] => ADP [cytosol] + H+ [cytosol] + Maltose [cytosol] + Phosphate [cytosol]
   Genes: CHCC6086_ID_6_42 or (CHCC6086_ID_15_144 and CHCC6086_ID_19_40) or (CHCC6086_ID_19_41 and CHCC6086_ID_19_42) or (CHCC6086_ID_19_40 and CHCC6086_ID_19_41 and CHCC6086_ID_19_42)

64. MALTHPabc
   ATP [cytosol] + H2O [cytosol] + Maltoheptaose [extracellular space] => ADP [cytosol] + H+ [cytosol] + Maltoheptaose [cytosol] + Phosphate [cytosol]

65. Maltose transport via PEP:Pyr PTS
   Phosphoenolpyruvate [cytosol] + Maltose [extracellular space] => Maltose 6'-phosphate [cytosol] + Pyruvate [cytosol]
   Genes: CHCC6086_ID_2_217 and CHCC6086_ID_2_218

66. MAN1P transport inout via proton symport
   H+ [extracellular space] + D-Mannose 1-phosphate [extracellular space] <=> H+ [cytosol] + D-Mannose 1-phosphate [cytosol]

67. D-mannose transport via PEP:Pyr PTS
   Phosphoenolpyruvate [cytosol] + D-Mannose [extracellular space] => D-Mannose 6-phosphate [cytosol] + Pyruvate [cytosol]
   Genes: (CHCC6086_ID_2_217 and CHCC6086_ID_2_218) or (CHCC6086_ID_19_20 and CHCC6086_ID_19_21 and CHCC6086_ID_19_22)

68. L-methionine transport via ABC system
   ATP [cytosol] + H2O [cytosol] + L-Methionine [extracellular space] => ADP [cytosol] + H+ [cytosol] + L-Methionine [cytosol] + Phosphate [cytosol]
   Genes: (CHCC6086_ID_15_47 and CHCC6086_ID_15_48) or (CHCC6086_ID_15_44 and CHCC6086_ID_15_47 and CHCC6086_ID_15_48) or (CHCC6086_ID_3_81 and CHCC6086_ID_3_82 and CHCC6086_ID_3_83)

69. L methionine S oxide transport via ABC system
   ATP [cytosol] + H2O [cytosol] + L Methionine S oxide [extracellular space] => ADP [cytosol] + H+ [cytosol] + Phosphate [cytosol] + L Methionine S oxide [cytosol]
   Genes: (CHCC6086_ID_15_47 and CHCC6086_ID_15_48) or (CHCC6086_ID_3_81 and CHCC6086_ID_3_82 and CHCC6086_ID_3_83)

70. L methionine R oxide transport via ABC system
   ATP [cytosol] + H2O [cytosol] + L methionine R oxide [extracellular space] => ADP [cytosol] + H+ [cytosol] + Phosphate [cytosol] + L methionine R oxide [cytosol]
   Genes: (CHCC6086_ID_15_47 and CHCC6086_ID_15_48) or (CHCC6086_ID_3_81 and CHCC6086_ID_3_82 and CHCC6086_ID_3_83)

71. Magnesium transport via ABC system, EC 3.6.3.2
   ATP [cytosol] + H2O [cytosol] + Magnesium [extracellular space] => ADP [cytosol] + H+ [cytosol] + Magnesium [cytosol] + Phosphate [cytosol]
   Genes: CHCC6086_ID_19_244

72. Manganese transport via ABC system, EC 3.6.3.35
   ATP [cytosol] + H2O [cytosol] + Mn2+ [extracellular space] => ADP [cytosol] + H+ [cytosol] + Mn2+ [cytosol] + Phosphate [cytosol]
   Genes: CHCC6086_ID_11_163 or CHCC6086_ID_11_297 or CHCC6086_ID_11_336 or (CHCC6086_ID_11_334 and CHCC6086_ID_11_335 and CHCC6086_ID_11_336)

73. Mannitol transport via PEP:Pyr PTS
   Phosphoenolpyruvate [cytosol] + D-Mannitol [extracellular space] => D-Mannitol 1-phosphate [cytosol] + Pyruvate [cytosol]
   Genes: CHCC6086_ID_2_318 or CHCC6086_ID_2_320 or (CHCC6086_ID_2_217 and CHCC6086_ID_2_218 and CHCC6086_ID_2_320)

74. Manganese transport in via proton symport
   H+ [extracellular space] + Mn2+ [extracellular space] => H+ [cytosol] + Mn2+ [cytosol]
   Genes: CHCC6086_ID_11_32 or CHCC6086_ID_1_4

75. Molybdate transport via ABC system, EC 3.6.3.29
   ATP [cytosol] + H2O [cytosol] + Molybdate [extracellular space] => ADP [cytosol] + H+ [cytosol] + Molybdate [cytosol] + Phosphate [cytosol]
   Genes: CHCC6086_ID_25_100

76. Methanesulfonate transport via ABC system
   ATP [cytosol] + H2O [cytosol] + Methanesulfonate [extracellular space] => ADP [cytosol] + H+ [cytosol] + Methanesulfonate [cytosol] + Phosphate [cytosol]

77. Sodium proton antiporter (H:NA is 2)
   Sodium [cytosol] + 2 H+ [extracellular space] => 2 H+ [cytosol] + Sodium [extracellular space]
   Genes: CHCC6086_ID_11_243 or CHCC6086_ID_15_106 or CHCC6086_ID_1_7

78. Nitrate transport in via nitrite antiport
   Nitrite [cytosol] + Nitrate [extracellular space] => Nitrate [cytosol] + Nitrite [extracellular space]

79. Octadecanoate transport via proton symport
   H+ [periplasm] + Octadecanoate (n-C18:0) [periplasm] => H+ [cytosol] + Octadecanoate (n-C18:0) [cytosol]

80. Octadecenoate transport via proton symport
   H+ [periplasm] + Octadecenoate (n-C18:1) [periplasm] => H+ [cytosol] + Octadecenoate (n-C18:1) [cytosol]

81. L phenylalanine reversible transport via proton symport
   H+ [extracellular space] + L-Phenylalanine [extracellular space] <=> H+ [cytosol] + L-Phenylalanine [cytosol]
   Genes: CHCC6086_ID_23_43 or CHCC6086_ID_8_100

82. Phosphate transport via ABC system, EC 3.6.3.27
   ATP [cytosol] + H2O [cytosol] + Phosphate [extracellular space] => ADP [cytosol] + H+ [cytosol] + 2 Phosphate [cytosol]
   Genes: CHCC6086_ID_19_12 or (CHCC6086_ID_19_10 and CHCC6086_ID_19_12 and CHCC6086_ID_19_7 and CHCC6086_ID_19_9)

83. L-proline transport via ABC system
   ATP [cytosol] + H2O [cytosol] + L-Proline [extracellular space] => ADP [cytosol] + H+ [cytosol] + Phosphate [cytosol] + L-Proline [cytosol]
   Genes: CHCC6086_ID_27_13 or (CHCC6086_ID_15_25 and CHCC6086_ID_3_54) or (CHCC6086_ID_19_275 and CHCC6086_ID_19_276) or (CHCC6086_ID_23_6 and CHCC6086_ID_23_7)

84. Putrescine transport via ABC system, EC 3.6.3.31
   ATP [cytosol] + H2O [cytosol] + Putrescine [extracellular space] => ADP [cytosol] + H+ [cytosol] + Phosphate [cytosol] + Putrescine [cytosol]
   Genes: CHCC6086_ID_25_100

85. Agmatine/putrescine antiporter (periplasm)
   Putrescine [cytosol] + Agmatine [periplasm] <=> Agmatine [cytosol] + Putrescine [periplasm]
   Genes: CHCC6086_ID_23_43

86. Riboflavin transport in via proton symport
   H+ [extracellular space] + Riboflavin [extracellular space] => H+ [cytosol] + Riboflavin [cytosol]
   Genes: CHCC6086_ID_11_270

87. Salicin transport via PEP:Pyr PTS
   Phosphoenolpyruvate [cytosol] + Salicin [extracellular space] => Pyruvate [cytosol] + Salicin 6-phosphate [cytosol]
   Genes: CHCC6086_ID_11_80 and CHCC6086_ID_2_217 and CHCC6086_ID_2_218

88. L-serine transport via ABC system (periplasm)
   ATP [cytosol] + H2O [cytosol] + L-Serine [periplasm] => ADP [cytosol] + H+ [cytosol] + Phosphate [cytosol] + L-Serine [cytosol]
   Genes: CHCC6086_ID_8_96

89. L serine reversible transport via proton symport
   H+ [extracellular space] + L-Serine [extracellular space] <=> H+ [cytosol] + L-Serine [cytosol]
   Genes: CHCC6086_ID_15_82

90. Sulfate transport in via proton symport
   H+ [extracellular space] + Sulfate [extracellular space] => H+ [cytosol] + Sulfate [cytosol]
   Genes: CHCC6086_ID_2_282

91. Spermidine transport via ABC system, EC 3.6.3.31
   ATP [cytosol] + H2O [cytosol] + Spermidine [extracellular space] => ADP [cytosol] + H+ [cytosol] + Phosphate [cytosol] + Spermidine [cytosol]
   Genes: CHCC6086_ID_25_100 or (CHCC6086_ID_11_112 and CHCC6086_ID_11_113 and CHCC6086_ID_11_114 and CHCC6086_ID_11_115)

92. Sulfur diffusion
   Sulfur [extracellular space] <=> Sulfur [cytosol]
   Genes: none (spontaneous)

93. Sucrose transport via PEP:Pyr PTS
   Phosphoenolpyruvate [cytosol] + Sucrose [extracellular space] => Pyruvate [cytosol] + Sucrose 6-phosphate [cytosol]
   Genes: CHCC6086_ID_15_151 or (CHCC6086_ID_11_80 and CHCC6086_ID_2_217 and CHCC6086_ID_2_218) or (CHCC6086_ID_15_151 and CHCC6086_ID_2_217 and CHCC6086_ID_2_218)

94. Sulfate transport via ABC system, EC 3.6.3.25
   ATP [cytosol] + H2O [cytosol] + Sulfate [extracellular space] => ADP [cytosol] + H+ [cytosol] + Phosphate [cytosol] + Sulfate [cytosol]
   Genes: CHCC6086_ID_32_8 or CHCC6086_ID_43_5

95. Trehalose transport via PEP:Pyr PTS, EC 2.7.1.69
   Phosphoenolpyruvate [cytosol] + Trehalose [extracellular space] => Pyruvate [cytosol] + Alpha,alpha'-Trehalose 6-phosphate [cytosol]
   Genes: CHCC6086_ID_2_217 and CHCC6086_ID_2_218

96. L tryptophan reversible transport via proton symport
   H+ [extracellular space] + L-Tryptophan [extracellular space] <=> H+ [cytosol] + L-Tryptophan [cytosol]
   Genes: CHCC6086_ID_8_100

97. Thiosulfate transport via ABC system, EC 3.6.3.25
   ATP [cytosol] + H2O [cytosol] + Thiosulfate [extracellular space] => ADP [cytosol] + H+ [cytosol] + Phosphate [cytosol] + Thiosulfate [cytosol]
   Genes: CHCC6086_ID_32_8 or CHCC6086_ID_43_5

98. Tetradecanoate transport via proton symport
   H+ [periplasm] + Tetradecanoate (n-C14:0) [periplasm] => H+ [cytosol] + Tetradecanoate (n-C14:0) [cytosol]

99. L tyrosine reversible transport via proton symport
   H+ [extracellular space] + L-Tyrosine [extracellular space] <=> H+ [cytosol] + L-Tyrosine [cytosol]
   Genes: CHCC6086_ID_23_43 or CHCC6086_ID_8_100

100. Uracil transport in via proton symport
   H+ [extracellular space] + Uracil [extracellular space] => H+ [cytosol] + Uracil [cytosol]
   Genes: CHCC6086_ID_19_123

101. Urate permease
   H+ [extracellular space] + Urate [extracellular space] <=> H+ [cytosol] + Urate [cytosol]
   Genes: CHCC6086_ID_11_95

102. L-valine transport via ABC system
   ATP [cytosol] + H2O [cytosol] + L-Valine [extracellular space] => ADP [cytosol] + H+ [cytosol] + Phosphate [cytosol] + L-Valine [cytosol]
   Genes: CHCC6086_ID_11_349 and CHCC6086_ID_2_264

103. L valine reversible transport via proton symport
   H+ [extracellular space] + L-Valine [extracellular space] <=> H+ [cytosol] + L-Valine [cytosol]
   Genes: CHCC6086_ID_19_113 or CHCC6086_ID_6_101

104. Xanthine transport in via proton symport
   H+ [extracellular space] + Xanthine [extracellular space] => H+ [cytosol] + Xanthine [cytosol]
   Genes: CHCC6086_ID_11_95

105. D-xylose transport via ABC system
   ATP [cytosol] + H2O [cytosol] + D-Xylose [extracellular space] => ADP [cytosol] + H+ [cytosol] + Phosphate [cytosol] + D-Xylose [cytosol]
   Genes: (CHCC6086_ID_11_347 and CHCC6086_ID_11_349) or (CHCC6086_ID_15_75 and CHCC6086_ID_7_1 and CHCC6086_ID_7_4)

106. Oligo-xylan ABC transport
   ATP [cytosol] + H2O [cytosol] + Xylan (4 backbone units, 1 glcur side chain) [extracellular space] => ADP [cytosol] + H+ [cytosol] + Phosphate [cytosol] + Xylan (4 backbone units, 1 glcur side chain) [cytosol]
   Genes: CHCC6086_ID_15_75 and CHCC6086_ID_7_1 and CHCC6086_ID_7_4

107. D-xylose transport in via proton symport
   H+ [extracellular space] + D-Xylose [extracellular space] => H+ [cytosol] + D-Xylose [cytosol]
   Genes: CHCC6086_ID_19_225

108. Succinate efflux via proton symport
   H+ [cytosol] + Succinate [cytosol] => H+ [extracellular space] + Succinate [extracellular space]

109. Acetoin transport via ABC system
   ATP [cytosol] + H2O [cytosol] + R Acetoin [extracellular space] => ADP [cytosol] + H+ [cytosol] + Phosphate [cytosol] + R Acetoin [cytosol]
   Genes: CHCC6086_ID_37_16 and CHCC6086_ID_3_46 and CHCC6086_ID_6_71

110. Acetoin efflux  via ABC system
   ATP [cytosol] + H2O [cytosol] + R Acetoin [cytosol] => ADP [cytosol] + H+ [cytosol] + Phosphate [cytosol] + R Acetoin [extracellular space]
   Genes: CHCC6086_ID_37_16 and CHCC6086_ID_3_46 and CHCC6086_ID_6_71

111. D-ribose transport via ABC system, EC 3.6.3.17
   ATP [cytosol] + H2O [cytosol] + D-Ribose [extracellular space] => ADP [cytosol] + H+ [cytosol] + Phosphate [cytosol] + D-Ribose [cytosol]
   Genes: CHCC6086_ID_11_347 or CHCC6086_ID_11_348 or CHCC6086_ID_19_88 or CHCC6086_ID_20_23 or (CHCC6086_ID_19_88 and CHCC6086_ID_19_89 and CHCC6086_ID_19_90 and CHCC6086_ID_19_91)

112. D ribose transport out via ABC system
   ATP [cytosol] + H2O [cytosol] + D-Ribose [cytosol] => ADP [cytosol] + H+ [cytosol] + Phosphate [cytosol] + D-Ribose [extracellular space]
   Genes: CHCC6086_ID_19_88 and CHCC6086_ID_19_89 and CHCC6086_ID_19_90 and CHCC6086_ID_19_91

113. Zinc transport out via antiport
   Zinc [cytosol] + H+ [extracellular space] + Potassium [extracellular space] => H+ [cytosol] + Potassium [cytosol] + Zinc [extracellular space]
   Genes: CHCC6086_ID_19_119

114. Zinc transport via ABC system, EC 3.6.3.5
   ATP [cytosol] + H2O [cytosol] + Zinc [extracellular space] => ADP [cytosol] + H+ [cytosol] + Phosphate [cytosol] + Zinc [cytosol]
   Genes: CHCC6086_ID_11_163 or CHCC6086_ID_11_297 or (CHCC6086_ID_11_334 and CHCC6086_ID_11_335 and CHCC6086_ID_11_336) or (CHCC6086_ID_1_217 and CHCC6086_ID_1_218 and CHCC6086_ID_1_219)

Genes: CHCC6086_ID_2_217, CHCC6086_ID_2_218, CHCC6086_ID_37_16, CHCC6086_ID_3_46, CHCC6086_ID_6_71, CHCC6086_ID_23_43, CHCC6086_ID_15_83, CHCC6086_ID_11_349, CHCC6086_ID_2_264, CHCC6086_ID_11_303, CHCC6086_ID_11_304, CHCC6086_ID_19_221, CHCC6086_ID_11_80, CHCC6086_ID_1_75, CHCC6086_ID_8_100, CHCC6086_ID_6_108, CHCC6086_ID_1_82, CHCC6086_ID_2_240, CHCC6086_ID_19_119, CHCC6086_ID_2_164, CHCC6086_ID_3_54, CHCC6086_ID_15_25, CHCC6086_ID_23_6, CHCC6086_ID_23_7, CHCC6086_ID_2_235, CHCC6086_ID_15_50, CHCC6086_ID_15_51, CHCC6086_ID_2_17, CHCC6086_ID_2_18, CHCC6086_ID_2_19, CHCC6086_ID_1_176, CHCC6086_ID_23_2, CHCC6086_ID_23_22, CHCC6086_ID_15_82, CHCC6086_ID_15_71, CHCC6086_ID_15_72, CHCC6086_ID_15_73, CHCC6086_ID_15_74, CHCC6086_ID_19_205, CHCC6086_ID_2_151, CHCC6086_ID_2_150, CHCC6086_ID_15_54, CHCC6086_ID_25_100, CHCC6086_ID_32_8, CHCC6086_ID_3_51, CHCC6086_ID_3_60, CHCC6086_ID_19_21, CHCC6086_ID_15_150, CHCC6086_ID_19_20, CHCC6086_ID_19_22, CHCC6086_ID_4_36, CHCC6086_ID_4_37, CHCC6086_ID_15_24, CHCC6086_ID_8_73, CHCC6086_ID_3_81, CHCC6086_ID_3_82, CHCC6086_ID_8_74, CHCC6086_ID_6_214, CHCC6086_ID_8_96, CHCC6086_ID_19_275, CHCC6086_ID_19_276, CHCC6086_ID_19_232, CHCC6086_ID_6_41, CHCC6086_ID_15_144, CHCC6086_ID_19_40, CHCC6086_ID_11_238, CHCC6086_ID_2_332, CHCC6086_ID_19_113, CHCC6086_ID_6_101, CHCC6086_ID_11_140, CHCC6086_ID_11_141, CHCC6086_ID_11_142, CHCC6086_ID_3_165, CHCC6086_ID_21_19, CHCC6086_ID_21_20, CHCC6086_ID_27_11, CHCC6086_ID_6_42, CHCC6086_ID_19_41, CHCC6086_ID_19_42, CHCC6086_ID_15_47, CHCC6086_ID_15_48, CHCC6086_ID_15_44, CHCC6086_ID_3_83, CHCC6086_ID_19_244, CHCC6086_ID_11_163, CHCC6086_ID_11_297, CHCC6086_ID_11_336, CHCC6086_ID_11_334, CHCC6086_ID_11_335, CHCC6086_ID_2_318, CHCC6086_ID_2_320, CHCC6086_ID_11_32, CHCC6086_ID_1_4, CHCC6086_ID_11_243, CHCC6086_ID_15_106, CHCC6086_ID_1_7, CHCC6086_ID_19_12, CHCC6086_ID_19_10, CHCC6086_ID_19_7, CHCC6086_ID_19_9, CHCC6086_ID_27_13, CHCC6086_ID_11_347, CHCC6086_ID_11_348, CHCC6086_ID_19_88, CHCC6086_ID_20_23, CHCC6086_ID_19_89, CHCC6086_ID_19_90, CHCC6086_ID_19_91, CHCC6086_ID_11_270, CHCC6086_ID_2_282, CHCC6086_ID_11_112, CHCC6086_ID_11_113, CHCC6086_ID_11_114, CHCC6086_ID_11_115, CHCC6086_ID_15_151, CHCC6086_ID_43_5, CHCC6086_ID_19_123, CHCC6086_ID_11_95, CHCC6086_ID_15_75, CHCC6086_ID_7_1, CHCC6086_ID_7_4, CHCC6086_ID_19_225, CHCC6086_ID_1_217, CHCC6086_ID_1_218, CHCC6086_ID_1_219

Subsystem: Transport